pyrimidine deoxyribonucleotides de novo biosynthesis II in an organism or community that the file does not name
Subsystem of C_acetobutylicum (DriesClose/Validation-PaRMMoSaHN), a genome-scale metabolic model of an organism or community that the file does not name. It holds 37 reactions and 9 genes.

reaction | equation | compartment | EC | gene rule | PMID
NAD+ phosphohydrolase | H2O + NAD -> 2 H+ + AMP + Nicotinamide ribonucleotide | cytosol | 3.6.1.23, 3.6.1.9, 3.6.1.19 | BCPNCO_06515 or BCPNCO_07435 or BCPNCO_16420 or BCPNCO_17355 | -
ATP:2'-deoxy-5-hydroxymethylcytidine-5'-diphosphate phosphotransferase | ATP + 2'-Deoxy-5-hydroxymethylcytidine-5'-diphosphate <-> ADP + 2'-Deoxy-5-hydroxymethylcytidine-5'-triphosphate | cytosol | 2.7.4.6 | BCPNCO_15880 | -
ATP:UDP phosphotransferase | ATP + UDP <-> ADP + UTP | cytosol | 2.7.4.6 | BCPNCO_15880 | -
Uridine triphosphate pyrophosphohydrolase | H2O + UTP -> PPi + 2 H+ + UMP | cytosol | 3.6.1.23, 3.6.1.9, 3.6.1.19 | BCPNCO_06515 or BCPNCO_07435 or BCPNCO_16420 | -
Anaerobic Uridine desoxribonucleotide-triphosphate reductase | H+ + UTP + Formate -> H2O + CO2 + dUTP | cytosol | 1.1.98.6 | BCPNCO_02640 or BCPNCO_06350 | -
dUTP nucleotidohydrolase | H2O + dUTP -> PPi + 2 H+ + dUMP | cytosol | 3.6.1.23, 3.6.1.9, 3.6.1.19 | BCPNCO_06515 or BCPNCO_07435 or BCPNCO_16420 | -
ATP:dUMP phosphotransferase | H+ + ATP + dUMP <-> ADP + dUDP | cytosol | 2.7.4.12, 2.7.4.13, 2.7.4.9 | - | -
ATP:dUDP phosphotransferase | ATP + dUDP <-> ADP + dUTP | cytosol | 2.7.4.6 | BCPNCO_15880 | -
5,10-Methylenetetrahydrofolate:dUMP C-methyltransferase | 5-10-Methylenetetrahydrofolate + dUMP -> Dihydrofolate + dTMP | cytosol | 2.1.1.45 | BCPNCO_15345 | -
ATP:dTMP phosphotransferase | H+ + ATP + dTMP <-> ADP + dTDP | cytosol | 2.7.4.13, 2.7.4.12 | - | -
ATP:dTDP phosphotransferase | ATP + dTDP <-> ADP + TTP | cytosol | 2.7.4.6 | BCPNCO_15880 | -
TMDSf | 5-10-Methylenetetrahydrofolate + dUMP + FMNH2 <-> H+ + FMN + Tetrahydrofolate + dTMP | cytosol | 2.1.1.45 | BCPNCO_15345 | -
FAD nucleotidohydrolase | H2O + FAD -> 2 H+ + AMP + FMN | cytosol | 3.6.1.23, 3.6.1.9, 3.6.1.19 | BCPNCO_06515 or BCPNCO_07435 or BCPNCO_16420 | -
UDP-glucose glucophosphohydrolase | H2O + UDP-glucose -> 2 H+ + UMP + Glucose-1-phosphate | cytosol | 3.6.1.23, 3.6.1.9, 3.6.1.19 | BCPNCO_06515 or BCPNCO_07435 or BCPNCO_16420 | -
ATP:GDP phosphotransferase | ATP + GDP <-> ADP + GTP | cytosol | 2.7.4.6 | BCPNCO_15880 | -
ATP:nucleoside-diphosphate phosphotransferase | ATP + NDP <-> ADP + NTP | cytosol | 2.7.4.6 | BCPNCO_15880 | -
GTP diphosphohydrolase (diphosphate-forming) | H2O + GTP -> PPi + 2 H+ + GMP | cytosol | 3.6.1.23, 3.6.1.9, 3.6.1.19 | BCPNCO_06515 or BCPNCO_07435 or BCPNCO_16420 | -
3'-phosphoadenylyl-sulfate sulfohydrolase | H2O + 3-phosphoadenylylsulfate -> 2 H+ + Adenosine 3-5-bisphosphate + Sulfate | cytosol | 3.6.1.23, 3.6.1.9, 3.6.1.19 | BCPNCO_06515 or BCPNCO_07435 or BCPNCO_16420 | -
ATP:CDP phosphotransferase | ATP + CDP <-> ADP + CTP | cytosol | 2.7.4.6 | BCPNCO_15880 | -
CTP aminohydrolase | H2O + H+ + CTP -> NH3 + UTP | cytosol | 3.5.4.13 | BCPNCO_00165 | -
Anaerobic Cytosine desoxribonucleotide-triphosphate reductase | H+ + Formate + CTP -> H2O + CO2 + dCTP | cytosol | 1.1.98.6 | BCPNCO_02640 or BCPNCO_06350 | -
dCTP aminohydrolase | H2O + H+ + dCTP -> NH3 + dUTP | cytosol | 3.5.4.13 | BCPNCO_00165 | -
ATP:dCDP phosphotransferase | ATP + dCDP <-> ADP + dCTP | cytosol | 2.7.4.6 | BCPNCO_15880 | -
ATP:IDP phosphotransferase | ATP + IDP <-> ADP + ITP | cytosol | 2.7.4.6 | BCPNCO_15880 | -
Inosine 5'-triphosphate pyrophosphohydrolase | H2O + ITP -> PPi + 2 H+ + IMP | cytosol | 3.6.1.23, 3.6.1.9, 3.6.1.19 | BCPNCO_06515 or BCPNCO_07435 or BCPNCO_16420 | -
ATP:dADP phosphotransferase | ATP + dADP <-> ADP + dATP | cytosol | 2.7.4.6 | BCPNCO_15880 | -
ATP:dGDP phosphotransferase | ATP + dGDP <-> ADP + dGTP | cytosol | 2.7.4.6 | BCPNCO_15880 | -
2'-Deoxyguanosine 5'-triphosphate diphosphohydrolase | H2O + dGTP -> PPi + 2 H+ + dGMP | cytosol | 3.6.1.23, 3.6.1.9, 3.6.1.19 | BCPNCO_06515 or BCPNCO_07435 or BCPNCO_16420 | -
XTP pyrophosphohydrolase | H2O + XTP -> PPi + 2 H+ + XMP | cytosol | 3.6.1.23, 3.6.1.9, 3.6.1.19 | BCPNCO_06515 or BCPNCO_07435 or BCPNCO_16420 | -
Deamino-NAD+ nucleotidohydrolase | H2O + Deamido-NAD -> 2 H+ + AMP + Nicotinate ribonucleotide | cytosol | 3.6.1.23, 3.6.1.9, 3.6.1.19 | BCPNCO_06515 or BCPNCO_07435 or BCPNCO_16420 or BCPNCO_17355 | -
Dephospho-CoA nucleotidohydrolase | H2O + Dephospho-CoA -> 2 H+ + AMP + Phosphopantetheine | cytosol | 3.6.1.23, 3.6.1.9, 3.6.1.19 | BCPNCO_06515 or BCPNCO_07435 or BCPNCO_16420 | -
ATP:dIDP phosphotransferase | ATP + dIDP <-> ADP + dITP | cytosol | 2.7.4.6 | BCPNCO_15880 | -
2'-Deoxyinosine-5'-triphosphate pyrophosphohydrolase | H2O + dITP -> PPi + 2 H+ + dIMP | cytosol | 3.6.1.23, 3.6.1.9, 3.6.1.19 | BCPNCO_06515 or BCPNCO_07435 or BCPNCO_16420 | -
Dinucleotide nucleotidohydrolase | H2O + Dinucleotide -> 2 Mononucleotide | cytosol | 3.6.1.23, 3.6.1.9, 3.6.1.19 | BCPNCO_06515 or BCPNCO_07435 or BCPNCO_16420 | -
inosine triphosphate pyrophosphatase | H2O + 6-Thioinosine-5'-triphosphate -> PPi + H+ + 6-Thioinosine 5'-monophosphate | cytosol | 3.6.1.23, 3.6.1.9, 3.6.1.19 | BCPNCO_06515 or BCPNCO_07435 or BCPNCO_16420 | -
Anaerobic Adenosine desoxribonucleotide-triphosphate reductase | H+ + ATP + Formate -> H2O + CO2 + dATP | cytosol | 1.1.98.6 | BCPNCO_02640 or BCPNCO_06350 | -
Anaerobic Guanine desoxribonucleotide-triphosphate reductase | H+ + Formate + GTP -> H2O + CO2 + dGTP | cytosol | 1.1.98.6 | BCPNCO_02640 or BCPNCO_06350 | -